Benzoxazinoid biosynthesis in Burkholderia pseudomallei (strain 668)
Subsystem of Path2Models BMID000000141060, a genome-scale metabolic model of Burkholderia pseudomallei (strain 668). It holds 1 reaction and 3 genes.
The model assigns no subsystems; reactions are grouped by the KEGG pathway of their KEGG reaction, so a group may be only a fragment of its pathway. Arrows are two-way because the pipeline did not curate directions.

- indole + D-glyceraldehyde 3-phosphate ⇌ (1S,2R)-1-C-(indol-3-yl)glycerol 3-phosphate(2-) in the intracellular. (1S,2R)-1-C-(indol-3-yl)glycerol 3-phosphate D-glyceraldehyde-3-phosphate-lyase (EC 4.1.2.8, 4.2.1.20), encoded by BURPS668_A2443 or MetaCyc_GJ9C_6365_MONOMER or MetaCyc_GJ9C_6367_MONOMER.

Genes: BURPS668_A2443, MetaCyc_GJ9C_6365_MONOMER, MetaCyc_GJ9C_6367_MONOMER